filtered-Reactions.tbl (DriesClose/Validation-PaRMMoSaHN): octanoyl-[acyl-carrier protein] biosynthesis (mitochondria, yeast)
Organism: an organism or community that the file does not name
36 reactions and 6 genes.

- (R)-3-Hydroxybutanoyl-[acyl-carrier protein] => H2O + But-2-enoyl-[acyl-carrier protein] in the cytosol. (3R)-3-Hydroxybutanoyl-[acyl-carrier-protein] hydro-lyase (EC 4.2.1.59, 4.2.1.58, 4.2.1.60, 4.2.1.61), encoded by MAHDIM_03190 or MAHDIM_04635.
- (R)-3-Hydroxyacyl-[acyl-carrier protein] <=> H2O + But-2-enoyl-[acyl-carrier protein] in the cytosol. 3-hydroxyacyl-[acyl-carrier-protein] dehydratase (n-C4:0) (EC 4.2.1.59, 4.2.1.58, 4.2.1.60, 4.2.1.61), encoded by MAHDIM_03190 or MAHDIM_04635.
- D-3-Hydroxyhexanoyl-[acp] <=> H2O + (2E)-Hexenoyl-[acp] in the cytosol. (3R)-3-Hydroxybutanoyl-[acyl-carrier-protein] hydro-lyase (EC 4.2.1.59, 4.2.1.58, 4.2.1.60, 4.2.1.61), encoded by MAHDIM_03190 or MAHDIM_04390 or MAHDIM_04635.
- H+ + NADPH + (2E)-Hexenoyl-[acp] => NADP + Hexanoyl-ACP in the cytosol. Hexanoyl-[acyl-carrier protein]:oxoacyl- and enoyl-reducing and thioester-hydrolysing) (EC 1.3.1.10, 1.3.1.104, 1.3.1.39), encoded by MAHDIM_03195 or MAHDIM_04390.
- H+ + Hexanoyl-ACP + Malonyl-acyl-carrierprotein- => CO2 + 3-oxooctanoyl-acp + ACP in the cytosol. hexanoyl-[acyl-carrier protein]:malonyl-[acyl-carrier-protein] C-acyltransferase (decarboxylating) (EC 2.3.1.180), encoded by MAHDIM_04390 or MAHDIM_04605 or MAHDIM_04625.
- R-3-hydroxypalmitoyl-acyl-carrierprotein- <=> H2O + (2E)-Hexadecenoyl-[acp] in the cytosol. (3R)-3-Hydroxypalmitoyl-[acyl-carrier-protein] hydro-lyase (EC 4.2.1.59, 4.2.1.58, 4.2.1.60, 4.2.1.61), encoded by MAHDIM_03190 or MAHDIM_04390 or MAHDIM_04635.
- H+ + NADPH + (2E)-Hexadecenoyl-[acp] <=> NADP + Palmitoyl-ACP in the cytosol. trans hexadecenoyl-[acp] reductase (NADPH, B-specific) (EC 1.3.1.10, 1.3.1.104, 1.3.1.39), encoded by MAHDIM_03195.
- H+ + Malonyl-acyl-carrierprotein- + Palmitoyl-ACP => CO2 + ACP + 3-Oxooctadecanoyl-[acyl-carrier protein] in the cytosol. 3-oxoacyl-[acyl-carrier-protein] synthase (n-C18:0) (EC 2.3.1.179, 2.3.1.41), encoded by MAHDIM_04625.
- (R)-3-Hydroxydecanoyl-[acyl-carrier protein] <=> H2O + (2E)-Decenoyl-[acp] in the cytosol. (3R)-3-Hydroxybutanoyl-[acyl-carrier-protein] hydro-lyase (EC 4.2.1.59, 4.2.1.58, 4.2.1.60, 4.2.1.61), encoded by MAHDIM_03190 or MAHDIM_04390 or MAHDIM_04635.
- (R)-3-Hydroxyoctanoyl-[acyl-carrier protein] => H2O + (2E)-Octenoyl-[acp] in the cytosol. (3R)-3-Hydroxybutanoyl-[acyl-carrier-protein] hydro-lyase (EC 4.2.1.59, 4.2.1.58, 4.2.1.60, 4.2.1.61), encoded by MAHDIM_03190 or MAHDIM_04390 or MAHDIM_04635.
- H+ + NADPH + (2E)-Octenoyl-[acp] => NADP + Octanoyl-ACP in the cytosol. Octanoyl-[acyl-carrier protein]:malonyl-CoA C-acyltransferase(decarboxylating, oxoacyl- and enoyl-reducing and thioester-hydrolysing) (EC 1.3.1.10, 1.3.1.104, 1.3.1.39), encoded by MAHDIM_03195 or MAHDIM_04390.
- H+ + Octanoyl-ACP + Malonyl-acyl-carrierprotein- => CO2 + 3-oxodecanoyl-acp + ACP in the cytosol. Octanoyl-[acyl-carrier protein]:malonyl-[acyl-carrier-protein] C-acyltransferase (decarboxylating) (EC 2.3.1.180), encoded by MAHDIM_04390 or MAHDIM_04605 or MAHDIM_04625.
- HMA <=> H2O + (2E)-Tetradecenoyl-[acp] in the cytosol. (3R)-3-Hydroxypalmitoyl-[acyl-carrier-protein] hydro-lyase (EC 4.2.1.59, 4.2.1.58, 4.2.1.60, 4.2.1.61), encoded by MAHDIM_03190 or MAHDIM_04390 or MAHDIM_04635.
- H+ + Myristoyl-ACP + Malonyl-acyl-carrierprotein- => CO2 + 3-oxohexadecanoyl-acp + ACP in the cytosol. Tetradecanoyl-[acyl-carrier protein]:malonyl-[acyl-carrier-protein] C-acyltransferase (decarboxylating) (EC 2.3.1.180), encoded by MAHDIM_04390 or MAHDIM_04605 or MAHDIM_04625.
- H+ + Butyryl-ACP + Malonyl-acyl-carrierprotein- => CO2 + 3-Oxohexanoyl-[acp] + ACP in the cytosol. butyryl-[acyl-carrier protein]:malonyl-[acyl-carrier-protein] C-acyltransferase (decarboxylating) (EC 2.3.1.180), encoded by MAHDIM_04390 or MAHDIM_04605 or MAHDIM_04625.
- H+ + Decanoyl-ACP + Malonyl-acyl-carrierprotein- => CO2 + 3-oxododecanoyl-acp + ACP in the cytosol. Decanoyl-[acyl-carrier protein]:malonyl-[acyl-carrier-protein] C-acyltransferase (decarboxylating) (EC 2.3.1.180), encoded by MAHDIM_04390 or MAHDIM_04605 or MAHDIM_04625.
- H+ + NADPH + (2E)-Dodecenoyl-[acp] => NADP + Dodecanoyl-ACP in the cytosol. Dodecanoyl-[acyl-carrier protein]: malonyl-CoA C-acyltransferase(decarboxylating, oxoacyl- and enoyl-reducing and thioester-hydrolysing) (EC 1.3.1.10, 1.3.1.104, 1.3.1.39), encoded by MAHDIM_03195 or MAHDIM_04390.
- H+ + Dodecanoyl-ACP + Malonyl-acyl-carrierprotein- => CO2 + 3-oxotetradecanoyl-acp + ACP in the cytosol. dodecanoyl-[acyl-carrier-protein]:malonyl-[acyl-carrier-protein] C-acyltransferase (decarboxylating) (EC 2.3.1.180), encoded by MAHDIM_04390 or MAHDIM_04605 or MAHDIM_04625.
- H+ + NADPH + trans-2,3-Dehydroacyl-[acyl-carrier protein] => NADP + Acyl-[acyl-carrier protein] in the cytosol. Acyl-[acyl-carrier protein]:NADP+ oxidoreductase (A-specific) (EC 1.3.1.10, 1.3.1.104, 1.3.1.39), encoded by MAHDIM_03195.
- R-3-hydroxypalmitoyl-acyl-carrierprotein- <=> H2O + 2-Hexadecenoyl-[acyl-carrier protein] in the cytosol. (3R)-3-Hydroxypalmitoyl-[acyl-carrier protein] hydro-lyase (EC 4.2.1.59, 4.2.1.58, 4.2.1.60, 4.2.1.61), encoded by MAHDIM_03190 or MAHDIM_04635.
- (R)-3-hydroxy-cis-dodec-5-enoyl-[acyl-carrier protein] => H2O + trans-3-cis-5-dodecenoyl-[acyl-carrier protein] in the cytosol. 3-hydroxyacyl-[acyl-carrier-protein] dehydratase (n-C12:1) (EC 4.2.1.59, 4.2.1.58, 4.2.1.60, 4.2.1.61), encoded by MAHDIM_03190 or MAHDIM_04635.
- (R)-3-hydroxy-cis-myristol-7-eoyl-[acyl-carrier protein] => H2O + trans-3-cis-7-myristoleoyl-[acyl-carrier protein] in the cytosol. 3-hydroxyacyl-[acyl-carrier-protein] dehydratase (n-C14:1) (EC 4.2.1.59, 4.2.1.58, 4.2.1.60, 4.2.1.61), encoded by MAHDIM_03190 or MAHDIM_04635.
- (R)-3-hydroxy-cis-palm-9-eoyl-[acyl-carrier protein] => H2O + trans-3-cis-9-palmitoleoyl-[acyl-carrier protein] in the cytosol. 3-hydroxyacyl-[acyl-carrier-protein] dehydratase (n-C16:1) (EC 4.2.1.59, 4.2.1.58, 4.2.1.60, 4.2.1.61), encoded by MAHDIM_03190 or MAHDIM_04635.
- R-3-Hydroxyoctadecanoyl-acyl-carrierprotein- => H2O + trans-octadec-2-enoyl-[acyl-carrier protein] in the cytosol. 3-hydroxyacyl-[acyl-carrier-protein] dehydratase (n-C18:0) (EC 4.2.1.59, 4.2.1.58, 4.2.1.60, 4.2.1.61), encoded by MAHDIM_03190 or MAHDIM_04635.
- (R)-3-hydroxy-cis-vacc-11-enoyl-[acyl-carrier protein] => H2O + trans-3-cis-11-vacceoyl-[acyl-carrier protein] in the cytosol. 3-hydroxyacyl-[acyl-carrier-protein] dehydratase (n-C18:1) (EC 4.2.1.59, 4.2.1.58, 4.2.1.60, 4.2.1.61), encoded by MAHDIM_03190 or MAHDIM_04635.
- H+ + Malonyl-acyl-carrierprotein- + cis-dec-3-enoyl-[acyl-carrier protein] => CO2 + ACP + 3-oxo-cis-dodec-5-enoyl-[acyl-carrier protein] in the cytosol. 3-oxoacyl-[acyl-carrier-protein] synthase (n-C12:1) (EC 2.3.1.179, 2.3.1.41), encoded by MAHDIM_04625.
- H+ + Malonyl-acyl-carrierprotein- + cis-dodec-5-enoyl-[acyl-carrier protein] => CO2 + ACP + 3-oxo-cis-myristol-7-eoyl-[acyl-carrier protein] in the cytosol. 3-oxoacyl-[acyl-carrier-protein] synthase (n-C14:1) (EC 2.3.1.179, 2.3.1.41), encoded by MAHDIM_04625.
- H+ + Malonyl-acyl-carrierprotein- + Tetradecenoyl-ACP => CO2 + ACP + 3-oxo-cis-palm-9-eoyl-[acyl-carrier protein] in the cytosol. 3-oxoacyl-[acyl-carrier-protein] synthase (n-C16:1) (EC 2.3.1.179, 2.3.1.41), encoded by MAHDIM_04625.
- H+ + Malonyl-acyl-carrierprotein- + Hexadecenoyl-ACP => CO2 + ACP + 3-oxo-cis-vacc-11-enoyl-[acyl-carrier protein] in the cytosol. 3-oxoacyl-[acyl-carrier-protein] synthase (n-C18:1) (EC 2.3.1.179, 2.3.1.41), encoded by MAHDIM_04625.
- 12 H+ + 8 NADPH + 4 Malonyl-acyl-carrierprotein- + Iso-C6:0 ACP => 4 H2O + 4 CO2 + 8 NADP + 4 ACP + Iso-C14:0 ACP in the cytosol. b-ketoacyl synthetase (Iso-C14:0) (EC 2.3.1.179, 2.3.1.41), encoded by MAHDIM_04625.
- 12 H+ + 8 NADPH + 4 Malonyl-acyl-carrierprotein- + Iso-C7:0 ACP => 4 H2O + 4 CO2 + 8 NADP + 4 ACP + iso-C15:0 ACP in the cytosol. b-ketoacyl synthetase (Iso-C15:0) (EC 2.3.1.179, 2.3.1.41), encoded by MAHDIM_04625.
- 15 H+ + 10 NADPH + 5 Malonyl-acyl-carrierprotein- + Fatty Acid (n-C5:0 ACP) => 5 H2O + 5 CO2 + 10 NADP + 5 ACP + pentadecanoyl-ACP (n-C15:0ACP) in the cytosol. b-ketoacyl synthetase (C15:0) (EC 2.3.1.179, 2.3.1.41), encoded by MAHDIM_04625.
- 15 H+ + 10 NADPH + 5 Malonyl-acyl-carrierprotein- + Iso-C6:0 ACP => 5 H2O + 5 CO2 + 10 NADP + 5 ACP + Iso-C16:0 ACP in the cytosol. b-ketoacyl synthetase (Iso-C16:0) (EC 2.3.1.179, 2.3.1.41), encoded by MAHDIM_04625.
- 18 H+ + 12 NADPH + 6 Malonyl-acyl-carrierprotein- + Fatty Acid (n-C5:0 ACP) => 6 H2O + 6 CO2 + 12 NADP + 6 ACP + heptadecanoyl-ACP (n-C17:0ACP) in the cytosol. b-ketoacyl synthetase (C17:0) (EC 2.3.1.179, 2.3.1.41), encoded by MAHDIM_04625.
- H+ + Malonyl-acyl-carrierprotein- => CO2 + Acetyl-ACP in the cytosol. MALONYL-ACPDECARBOX-RXN (EC 2.3.1.179, 2.3.1.41), encoded by MAHDIM_04625.
- H+ + Malonyl-acyl-carrierprotein- + Acetyl-ACP => CO2 + Acetoacetyl-ACP + ACP in the cytosol. Acyl-[acyl-carrier-protein]:malonyl-[acyl-carrier-protein] C-acyltransferase (decarboxylating) (EC 2.3.1.180), encoded by MAHDIM_04390 or MAHDIM_04605 or MAHDIM_04625.

Genes: MAHDIM_03190, MAHDIM_04635, MAHDIM_04390, MAHDIM_04605, MAHDIM_04625, MAHDIM_03195